AGORA 1.03 Pseudobutyrivibrio ruminis AD2017: Urea cycle
Organism: Pseudobutyrivibrio ruminis AD2017
8 reactions and 8 genes.

- Acetyl-CoA + L-glutamate(1-) → N-acetyl-L-glutamate(2-) + CoA + H+ in the cytosol. N-acetylglutamate synthase (EC 2.3.1.1), encoded by g.208698.CDS.387.
- 2-acetamido-5-oxopentanoate + NADP+ + phosphate ⇌ N-acetyl-L-gamma-glutamyl phosphate(3-) + H+ + NADPH in the cytosol. N-acetyl-g-glutamyl-phosphate reductase (EC 1.2.1.38), encoded by g.208698.CDS.216.
- L-argininium(1+) + H2O → Ornithine + Urea in the cytosol. Arginase (EC 3.5.3.1), encoded by g.208698.CDS.963.
- L-citrulline + H2O + 2 H+ ⇌ CO2 + Ammonium + Ornithine in the cytosol. L Citrulline N5 carbamoyldihydrolase, encoded by g.208698.CDS.1539.
- Carbamoyl phosphate + Ornithine ⇌ L-citrulline + H+ + phosphate in the cytosol. ornithine carbamoyltransferase (EC 2.1.3.3), encoded by g.208698.CDS.1870.
- H+ + Ornithine → CO2 + Putrescine in the cytosol. Ornithine Decarboxylase (EC 4.1.1.17), encoded by g.208698.CDS.2470 or g.208698.CDS.775.
- S-Adenosylmethioninamine + Putrescine → 5-Methylthioadenosine + H+ + Spermidine in the cytosol. Spermidine Synthase (EC 2.5.1.16), encoded by g.208698.CDS.2273.
- L-Glutamate 5-semialdehyde → 1-Pyrroline-5-carboxylate + H2O + H+ in the cytosol. L-Glutamate 5-Semialdehyde Dehydratase (Spontaneous), encoded by unknown gene.

Genes: g.208698.CDS.387, g.208698.CDS.216, g.208698.CDS.963, g.208698.CDS.1539, g.208698.CDS.1870, g.208698.CDS.2470, g.208698.CDS.775, g.208698.CDS.2273